Reactions with no subsystem in an organism or community that the file does not name (part 8 of 10)
Subsystem of finalNodulatedPlantAPR21 (diCenzo-Lab/011_2023_Soybean_FBA), a genome-scale metabolic model of an organism or community that the file does not name. It holds 1427 reactions and 5186 genes.

- Leave_FADH2 + Leave_Ubiquinones → Leave_FAD + Leave_PROTON + Leave_Ubiquinols in the mitochondrion. Leave R FAD reg m, no gene assigned.
- Leave_Enzyme-N6-lipoyl-L-lysine + Leave_PROTON + Leave_PYRUVATE → Leave_CARBON-DIOXIDE + Leave_Enzyme-N6-S-acetyldihydrolipoyl-L-lysine in the mitochondrion. Leave R RXN0-1134 m, encoded by Leave_GN7V-66878 or Leave_GN7V-40604 or Leave_GN7V-41167 or Leave_GN7V-42546 or Leave_GN7V-42893 or Leave_GN7V-43790 or Leave_GN7V-47748 or Leave_GN7V-53347 or Leave_GN7V-55230 or Leave_GN7V-58083 or Leave_GN7V-60183 or Leave_GN7V-60989 or Leave_GN7V-61290 or Leave_GN7V-61487 or Leave_GN7V-62290 or Leave_GN7V-63345 or Leave_GN7V-63509.
- Leave_CO-A + Leave_Enzyme-N6-S-acetyldihydrolipoyl-L-lysine → Leave_ACETYL-COA + Leave_Enzyme-N6-dihydrolipoyl-L-lysine in the mitochondrion. Leave R RXN0-1133 m, encoded by Leave_GN7V-60478 or Leave_GN7V-57659 or Leave_GN7V-63380 or Leave_GN7V-62858 or Leave_GN7V-56825 or Leave_GN7V-54436 or Leave_GN7V-41574 or Leave_GN7V-47075.
- Leave_Enzyme-N6-dihydrolipoyl-L-lysine + Leave_NAD → Leave_Enzyme-N6-lipoyl-L-lysine + Leave_NADH + Leave_PROTON in the mitochondrion. Leave R RXN0-1132 m, encoded by Leave_GN7V-66877.
- Leave L-DELTA1-PYRROLINE 5-CARBOXYLATE + Leave_PROTON + Leave_WATER ⇌ Leave L-GLUTAMATE GAMMA-SEMIALDEHYDE in the mitochondrion. Leave R SPONTPRO-RXN m, no gene assigned.
- Leave_2-KETOGLUTARATE + Leave_L-ORNITHINE ⇌ Leave_GLT + Leave L-GLUTAMATE GAMMA-SEMIALDEHYDE in the mitochondrion. Leave R ORNITHINE-GLU-AMINOTRANSFORASE-RXN m, no gene assigned.
- Leave_GLT + Leave_NAD + Leave_WATER → Leave_2-KETOGLUTARATE + Leave_AMMONIUM + Leave_NADH + Leave_PROTON in the mitochondrion. Leave R GLUTAMATE-DEHYDROGENASE-RXN m, encoded by Leave_GN7V-53809 or Leave_GN7V-45912 or Leave_GN7V-63547 or Leave_GN7V-50276 or Leave_GN7V-42302 or Leave_GN7V-61333 or Leave_GN7V-43745 or Leave_GN7V-63988.
- Leave_AMMONIUM + Leave_ATP + Leave_GLT → Leave_ADP + Leave_GLN + Leave_PROTON + Leave_Pi in the mitochondrion. Leave R GLUTAMINESYN-RXN m, encoded by Leave_GN7V-47920 or Leave_GN7V-50185 or Leave_GN7V-50283 or Leave_GN7V-53236 or Leave_GN7V-55666 or Leave_GN7V-56667 or Leave_GN7V-56833 or Leave_GN7V-56947 or Leave_GN7V-57534 or Leave_GN7V-60144 or Leave_GN7V-61211 or Leave_GN7V-61885 or Leave_GN7V-63540 or Leave_GN7V-63589.
- 3 Leave_ADP + 3 Leave_Pi + 10 Leave_Pumped-PROTON → 3 Leave_ATP + 7 Leave_PROTON + 3 Leave_WATER in the mitochondrion. Leave R Mitochondrial ATP Synthase m, no gene assigned.
- Leave_CIT ⇌ Leave_CIS-ACONITATE + Leave_WATER in the mitochondrion. Leave R ACONITATEDEHYDR-RXN m, encoded by Leave_GN7V-65505 or Leave_GN7V-65581 or Leave_GN7V-66543 or Leave_GN7V-66916 or Leave_GN7V-42623 or Leave_GN7V-46281 or Leave_GN7V-52038 or Leave_GN7V-54208 or Leave_GN7V-55513 or Leave_GN7V-56050 or Leave_GN7V-56776 or Leave_GN7V-58050 or Leave_GN7V-58920 or Leave_GN7V-60027.
- Leave_CIS-ACONITATE + Leave_WATER → Leave_THREO-DS-ISO-CITRATE in the mitochondrion. Leave R ACONITATEHYDR-RXN m, encoded by Leave_GN7V-52038 or Leave_GN7V-58050 or Leave_GN7V-56776 or Leave_GN7V-60027 or Leave_GN7V-42623 or Leave_GN7V-55513 or Leave_GN7V-65505 or Leave_GN7V-65581 or Leave_GN7V-66543 or Leave_GN7V-66916 or Leave_GN7V-46281 or Leave_GN7V-54208 or Leave_GN7V-56050 or Leave_GN7V-58920.
- Leave_NAD + Leave_THREO-DS-ISO-CITRATE → Leave_2-KETOGLUTARATE + Leave_CARBON-DIOXIDE + Leave_NADH in the mitochondrion. Leave R ISOCITRATE-DEHYDROGENASE-NAD+-RXN m, encoded by Leave_GN7V-46777 or Leave_GN7V-50461 or Leave_GN7V-50577 or Leave_GN7V-53572 or Leave_GN7V-59720 or Leave_GN7V-63534.
- Leave_2-KETOGLUTARATE + Leave_4-AMINO-BUTYRATE → Leave_GLT + Leave_SUCC-S-ALD in the mitochondrion. Leave R GABATRANSAM-RXN m, encoded by Leave_GN7V-44898 or Leave_GN7V-43999 or Leave_GN7V-42516.
- Leave_NAD + Leave_SUCC-S-ALD + Leave_WATER → Leave_NADH + 2 Leave_PROTON + Leave_SUC in the mitochondrion. Leave R SUCCINATE-SEMIALDEHYDE-DEHYDROGENASE-RXN m, encoded by Leave_GN7V-65511 or Leave_GN7V-41607 or Leave_GN7V-44690 or Leave_GN7V-45074 or Leave_GN7V-49336 or Leave_GN7V-61017.
- Leave_ATP + Leave_CO-A + Leave_SUC ⇌ Leave_ADP + Leave_Pi + Leave_SUC-COA in the mitochondrion. Leave R SUCCCOASYN-RXN m, encoded by Leave_GN7V-46446 or Leave_GN7V-46353 or Leave_GN7V-63451 or Leave_GN7V-42688 or Leave_GN7V-64990 or Leave_GN7V-66676.
- Leave_SUC + Leave_Ubiquinones → Leave_FUM + Leave_Ubiquinols in the mitochondrion. Leave R SUCCINATE-DEHYDROGENASE-UBIQUINONE-RXN m, encoded by Leave_GN7V-65585 or Leave_GN7V-66774 or Leave_GN7V-66813 or Leave_GN7V-66886 or Leave_GN7V-40883 or Leave_GN7V-41030 or Leave_GN7V-41904 or Leave_GN7V-43189 or Leave_GN7V-43280 or Leave_GN7V-44584 or Leave_GN7V-49820 or Leave_GN7V-51034 or Leave_GN7V-54196 or Leave_GN7V-59074 or Leave_GN7V-63624.
- Leave_FUM + Leave_WATER → Leave_MAL in the mitochondrion. Leave R FUMHYDR-RXN m, encoded by Leave_GN7V-66579 or Leave_GN7V-57502 or Leave_GN7V-60779 or Leave_GN7V-63142.
- Leave_ARG + Leave_WATER → Leave_L-ORNITHINE + Leave_UREA in the mitochondrion. Leave R ARGINASE-RXN m, encoded by Leave_GN7V-63421 or Leave_GN7V-54595 or Leave_GN7V-48245 or Leave_GN7V-57759.
- Leave_ACETYL-COA + Leave OXALACETIC ACID + Leave_WATER → Leave_CIT + Leave_CO-A + Leave_PROTON in the mitochondrion. Leave R CITSYN-RXN m, encoded by Leave_GN7V-42225 or Leave_GN7V-43588 or Leave_GN7V-44230 or Leave_GN7V-52388 or Leave_GN7V-58812 or Leave_GN7V-61844.
- Leave_2K-ADIPATE + Leave_CO-A + Leave_NAD → Leave_CARBON-DIOXIDE + Leave_GLUTARYL-COA + Leave_NADH in the mitochondrion. Leave R 2-KETO-ADIPATE-DEHYDROG-RXN m, no gene assigned.
- 2 Leave_ACETYL-COA ⇌ Leave_ACETOACETYL-COA + Leave_CO-A in the mitochondrion. Leave R ACETYL-COA-ACETYLTRANSFER-RXN m, encoded by Leave_GN7V-51440 or Leave_GN7V-48250 or Leave_GN7V-47291 or Leave_GN7V-40728.
- Leave_3-KETOBUTYRATE + Leave_ACETYL-COA ⇌ Leave_ACETOACETYL-COA + Leave_ACET in the mitochondrion. Leave R ACTCOA m, no gene assigned.
- Leave_ACETALD + Leave_NAD + Leave_WATER → Leave_ACET + Leave_NADH + 2 Leave_PROTON in the mitochondrion. Leave R RXN66-3 m, encoded by Leave_GN7V-61820 or Leave_GN7V-52123 or Leave_GN7V-51587 or Leave_GN7V-51236 or Leave_GN7V-44597 or Leave_GN7V-60209 or Leave_GN7V-61964 or Leave_GN7V-49137 or Leave_GN7V-43049.
- Leave_AMP + Leave_ATP → 2 Leave_ADP in the mitochondrion. Leave R ADENYL-KIN-RXN m, encoded by Leave_GN7V-66511 or Leave_GN7V-42186 or Leave_GN7V-42576 or Leave_GN7V-43034 or Leave_GN7V-43101 or Leave_GN7V-43222 or Leave_GN7V-45076 or Leave_GN7V-46322 or Leave_GN7V-46627 or Leave_GN7V-47378 or Leave_GN7V-47649 or Leave_GN7V-47889 or Leave_GN7V-56104 or Leave_GN7V-58443 or Leave_GN7V-58456 or Leave_GN7V-60018 or Leave_GN7V-62314 or Leave_GN7V-63430 or Leave_GN7V-63706 or Leave_GN7V-64152.
- Leave_ACETYL-COA + Leave_SER → Leave_ACETYLSERINE + Leave_CO-A in the mitochondrion. Leave R SERINE-O-ACETTRAN-RXN m, encoded by Leave_GN7V-44308 or Leave_GN7V-44907 or Leave_GN7V-51161 or Leave_GN7V-52357 or Leave_GN7V-53129 or Leave_GN7V-54891 or Leave_GN7V-55149 or Leave_GN7V-57443 or Leave_GN7V-62125 or Leave_GN7V-63283 or Leave_GN7V-63617 or Leave_GN7V-63880.
- Leave_ACETYLSERINE + Leave_HS → Leave_ACET + Leave_CYS + Leave_PROTON in the mitochondrion. Leave R ACSERLY-RXN m, encoded by Leave_GN7V-50667 or Leave_GN7V-42479 or Leave_GN7V-51730 or Leave_GN7V-63511 or Leave_GN7V-57535 or Leave_GN7V-44668 or Leave_GN7V-56155 or Leave_GN7V-49692 or Leave_GN7V-42488 or Leave_GN7V-63010 or Leave_GN7V-52588 or Leave_GN7V-63498 or Leave_GN7V-47216 or Leave_GN7V-42587 or Leave_GN7V-47574 or Leave_GN7V-54571 or Leave_GN7V-56201 or Leave_GN7V-48837 or Leave_GN7V-58988.
- Leave_ETF-Oxidized + Leave_PRO → Leave_ETF-Reduced + Leave L-DELTA1-PYRROLINE 5-CARBOXYLATE in the mitochondrion. Leave R PROLINE-DEHYDROGENASE m, no gene assigned.
- Root_2-PG ⇌ Root_PHOSPHO-ENOL-PYRUVATE + Root_WATER in the compartment p. Root R 2PGADEHYDRAT-RXN p, encoded by Root_GN7V-67025 or Root_GN7V-44854 or Root_GN7V-46590 or Root_GN7V-47221 or Root_GN7V-49356 or Root_GN7V-49637 or Root_GN7V-50400 or Root_GN7V-51954 or Root_GN7V-52425 or Root_GN7V-54890 or Root_GN7V-55581 or Root_GN7V-62851 or Root_GN7V-64362.
- Root_2-KETO-ISOVALERATE + Root_ACETYL-COA + Root_WATER → Root_3-CARBOXY-3-HYDROXY-ISOCAPROATE + Root_CO-A + Root_PROTON in the compartment p. Root R 2-ISOPROPYLMALATESYN-RXN p, encoded by Root_GN7V-42024 or Root_GN7V-51763 or Root_GN7V-52762 or Root_GN7V-54206 or Root_GN7V-54743 or Root_GN7V-60197 or Root_GN7V-61463 or Root_GN7V-63964.
- Root_ACET + Root_ATP + Root_CO-A → Root_ACETYL-COA + Root_AMP + Root_PPI in the compartment p. Root R ACETATE--COA-LIGASE-RXN p, encoded by Root_GN7V-64443 or Root_GN7V-64134 or Root_GN7V-62579 or Root_GN7V-55356 or Root_GN7V-54760 or Root_GN7V-64601 or Root_GN7V-66135 or Root_GN7V-66698 or Root_GN7V-45324 or Root_GN7V-45906 or Root_GN7V-48352 or Root_GN7V-52612 or Root_GN7V-53208 or Root_GN7V-61052.
- Root_PPI + Root_WATER → Root_PROTON + 2 Root_Pi in the compartment p. Root R INORGPYROPHOSPHAT-RXN p, encoded by Root_GN7V-46444 or Root_GN7V-49466 or Root_GN7V-46090 or Root_GN7V-64113 or Root_GN7V-62885 or Root_GN7V-45335 or Root_GN7V-56475 or Root_GN7V-59272 or Root_GN7V-47792 or Root_GN7V-47565 or Root_GN7V-47076 or Root_GN7V-53102 or Root_GN7V-53619 or Root_GN7V-65081 or Root_GN7V-65632 or Root_GN7V-66359 or Root_GN7V-41666 or Root_GN7V-42119 or Root_GN7V-43763 or Root_GN7V-45923 or Root_GN7V-49114 or Root_GN7V-49735 or Root_GN7V-50412 or Root_GN7V-51924 or Root_GN7V-52041 or Root_GN7V-52653 or Root_GN7V-52861 or Root_GN7V-54500 or Root_GN7V-55259 or Root_GN7V-55782 or Root_GN7V-56148 or Root_GN7V-56190 or Root_GN7V-56434 or Root_GN7V-58080 or Root_GN7V-59401 or Root_GN7V-59535 or Root_GN7V-60217 or Root_GN7V-60448 or Root_GN7V-60665 or Root_GN7V-61407 or Root_GN7V-63272 or Root_GN7V-64459.
- Root_NADP + Root_PROTON + 2 Root_Reduced-ferredoxins ⇌ Root_NADPH + 2 Root_Oxidized-ferredoxins in the compartment p. Root R 1.18.1.2-RXN p, encoded by Root_GN7V-54359 or Root_GN7V-40932 or Root_GN7V-58700 or Root_GN7V-42256 or Root_GN7V-51716 or Root_GN7V-52078.
- Root_2-ACETO-LACTATE + Root_NADPH + Root_PROTON → Root_CPD-13357 + Root_NADP in the compartment p. Root R ACETOLACTREDUCTOISOM-RXN p, encoded by Root_GN7V-57181 or Root_GN7V-50702 or Root_GN7V-43829 or Root_GN7V-61805 or Root_GN7V-61743.
- Root_CPD-13357 → Root_2-KETO-ISOVALERATE + Root_WATER in the compartment p. Root R DIHYDROXYISOVALDEHYDRAT-RXN p, encoded by Root_GN7V-56374.
- Root_2-KETOGLUTARATE + Root_VAL ⇌ Root_2-KETO-ISOVALERATE + Root_GLT in the compartment p. Root R BRANCHED-CHAINAMINOTRANSFERVAL-RXN p, encoded by Root_GN7V-55135 or Root_GN7V-61045.
- Root_2-KETOGLUTARATE + Root_L-ASPARTATE ⇌ Root_GLT + Root OXALACETIC ACID in the compartment p. Root R ASPAMINOTRANS-RXN p, encoded by Root_GN7V-55492 or Root_GN7V-63780 or Root_GN7V-48344 or Root_GN7V-50509 or Root_GN7V-62172 or Root_GN7V-48800 or Root_GN7V-43846 or Root_GN7V-49869 or Root_GN7V-49377 or Root_GN7V-47897 or Root_GN7V-47759 or Root_GN7V-47635 or Root_GN7V-61625 or Root_GN7V-50050 or Root_GN7V-42854 or Root_GN7V-64674.
- Root_MAL + Root_NAD ⇌ Root_NADH + Root OXALACETIC ACID + Root_PROTON in the compartment p. Root R MALATE-DEH-RXN p, encoded by Root_GN7V-64411 or Root_GN7V-63744 or Root_GN7V-62670 or Root_GN7V-61234 or Root_GN7V-60222 or Root_GN7V-58493 or Root_GN7V-55246 or Root_GN7V-52413 or Root_GN7V-51674 or Root_GN7V-43584 or Root_GN7V-43515 or Root_GN7V-41749 or Root_GN7V-41749 or Root_GN7V-43515 or Root_GN7V-43584 or Root_GN7V-51674 or Root_GN7V-52413 or Root_GN7V-55246 or Root_GN7V-58493 or Root_GN7V-60222 or Root_GN7V-61234 or Root_GN7V-62670 or Root_GN7V-63744 or Root_GN7V-64411.
- Root_GAP + Root_NAD + Root_Pi ⇌ Root_DPG + Root_NADH + Root_PROTON in the compartment p. Root R GAPOXNPHOSPHN-RXN p, encoded by Root_GN7V-46171 or Root_GN7V-44444 or Root_GN7V-54075 or Root_GN7V-57445 or Root_GN7V-53553 or Root_GN7V-66521 or Root_GN7V-45370 or Root_GN7V-47655 or Root_GN7V-49632 or Root_GN7V-51082 or Root_GN7V-51273 or Root_GN7V-56340 or Root_GN7V-58526 or Root_GN7V-58711 or Root_GN7V-59014 or Root_GN7V-60975.
- Root_2-KETOGLUTARATE + Root_GLN + Root_NADH + Root_PROTON → 2 Root_GLT + Root_NAD in the compartment p. Root R GLUTAMATE-SYNTHASE-NADH-RXN p, encoded by Root_GN7V-65341 or Root_GN7V-66680 or Root_GN7V-42819 or Root_GN7V-44822 or Root_GN7V-47186 or Root_GN7V-47993.
- Root_2-KETOGLUTARATE + Root_ILE ⇌ Root_2-KETO-3-METHYL-VALERATE + Root_GLT in the compartment p. Root R BRANCHED-CHAINAMINOTRANSFERILEU-RXN p, encoded by Root_GN7V-55135 or Root_GN7V-61045.
- Root_2-KETOGLUTARATE + Root_LEU ⇌ Root_2K-4CH3-PENTANOATE + Root_GLT in the compartment p. Root R BRANCHED-CHAINAMINOTRANSFERLEU-RXN p, encoded by Root_GN7V-58225 or Root_GN7V-60402 or Root_GN7V-44799 or Root_GN7V-49177 or Root_GN7V-55037 or Root_GN7V-52377 or Root_GN7V-50553 or Root_GN7V-55183 or Root_GN7V-60034 or Root_GN7V-64082 or Root_GN7V-42853 or Root_GN7V-66781 or Root_GN7V-55135 or Root_GN7V-61045.
- Root_ATP + Root_GLT-tRNAs + Root_GLT + Root_PROTON → Root_AMP + Root_Charged-GLT-tRNAs + Root_PPI in the compartment p. Root R GLURS-RXN p, encoded by Root_GN7V-66667 or Root_GN7V-40866 or Root_GN7V-41380 or Root_GN7V-50443 or Root_GN7V-52622 or Root_GN7V-61448.
- Root_OROTIDINE-5-PHOSPHATE + Root_PPI ⇌ Root_OROTATE + Root_PRPP in the compartment p. Root R OROPRIBTRANS-RXN p, encoded by Root_GN7V-65730 or Root_GN7V-47880 or Root_GN7V-50831 or Root_GN7V-51377 or Root_GN7V-57705 or Root_GN7V-59686.
- Root_ATP + Root_PROTON + Root_PRPP → Root_PHOSPHORIBOSYL-ATP + Root_PPI in the compartment p. Root R ATPPHOSPHORIBOSYLTRANS-RXN p, encoded by Root_GN7V-41204 or Root_GN7V-47971 or Root_GN7V-56717.
- Root_5-P-BETA-D-RIBOSYL-AMINE + Root_GLT + Root_PPI ⇌ Root_GLN + Root_PRPP + Root_WATER in the compartment p. Root R PRPPAMIDOTRANS-RXN p, encoded by Root_GN7V-43293 or Root_GN7V-44216 or Root_GN7V-44908 or Root_GN7V-46779 or Root_GN7V-62280.
- Root_Oleoyl-ACPs + Root_WATER → Root_ACP + Root_OLEATE-CPD + Root_PROTON in the compartment p. Root R 3.1.2.14-RXN p, encoded by Root_GN7V-58550 or Root_GN7V-63640 or Root_GN7V-57616 or Root_GN7V-60234 or Root_GN7V-46107 or Root_GN7V-62767 or Root_GN7V-48299 or Root_GN7V-48470 or Root_GN7V-54418 or Root_GN7V-59092 or Root_GN7V-52771 or Root_GN7V-40651.
- Root_ACETYL-COA + Root_MALONYL-ACP + Root_PROTON → Root_Acetoacetyl-ACPs + Root_CARBON-DIOXIDE + Root_CO-A in the compartment p. Root R 2.3.1.180-RXN p, encoded by Root_GN7V-50614 or Root_GN7V-56900 or Root_GN7V-42109.
- Root_Acetoacetyl-ACPs + Root_NADPH + Root_PROTON → Root_Beta-3-hydroxybutyryl-ACPs + Root_NADP in the compartment p. Root R RXN-9514 p, no gene assigned.
- Root_CPD-2961 + Root_NADP → Root_CARBON-DIOXIDE + Root_NADPH + Root_RIBULOSE-5P in the compartment p. Root R 6PGLUCONDEHYDROG-RXN p, no gene assigned.
- Root_5-PHOSPHORIBOSYL-5-AMINOIMIDAZOLE + Root_CARBON-DIOXIDE → Root_PHOSPHORIBOSYL-CARBOXY-AMINOIMIDAZOLE + 2 Root_PROTON in the compartment p. Root R AIRCARBOXY-RXN p, encoded by Root_GN7V-44135 or Root_GN7V-61615.
- Root_2-C-METHYL-D-ERYTHRITOL-4-PHOSPHATE + Root_CTP + Root_PROTON → Root_4-CYTIDINE-5-DIPHOSPHO-2-C + Root_PPI in the compartment p. Root R 2.7.7.60-RXN p, encoded by Root_GN7V-54067.
- Root_N-5-PHOSPHORIBOSYL-ANTHRANILATE + Root_PPI ⇌ Root_ANTHRANILATE + Root_PRPP in the compartment p. Root R PRTRANS-RXN p, encoded by Root_GN7V-65809 or Root_GN7V-50541.
- Root_CHLOROPHYLLIDE-A + Root_PHYTYL-PYROPHOSPHATE + Root_PROTON ⇌ Root_CHLOROPHYLL-A + Root_PPI in the compartment p. Root R RXN1F-66 p, encoded by Root_GN7V-57877 or Root_GN7V-45463 or Root_GN7V-44557 or Root_GN7V-48103.
- Root_4-CYTIDINE-5-DIPHOSPHO-2-C + Root_ATP → Root_2-PHOSPHO-4-CYTIDINE-5-DIPHOSPHO-2-C-MET + Root_ADP + Root_PROTON in the compartment p. Root R 2.7.1.148-RXN p, encoded by Root_GN7V-40941 or Root_GN7V-52484 or Root_GN7V-60062.
- Root_2-PHOSPHO-4-CYTIDINE-5-DIPHOSPHO-2-C-MET → Root_2C-METH-D-ERYTHRITOL-CYCLODIPHOSPHATE + Root_CMP in the compartment p. Root R RXN0-302 p, encoded by Root_GN7V-56529 or Root_GN7V-57847.
- Root_2C-METH-D-ERYTHRITOL-CYCLODIPHOSPHATE + Root_PROTON + 2 Root_Reduced-ferredoxins → Root_HYDROXY-METHYL-BUTENYL-DIP + 2 Root_Oxidized-ferredoxins + Root_WATER in the compartment p. Root R RXN0-882 p, encoded by Root_GN7V-46685 or Root_GN7V-56149.
- Root_D-6-P-GLUCONO-DELTA-LACTONE + Root_WATER → Root_CPD-2961 + Root_PROTON in the compartment p. Root R 6PGLUCONOLACT-RXN p, encoded by Root_GN7V-43815 or Root_GN7V-46258 or Root_GN7V-53560 or Root_GN7V-59532 or Root_GN7V-60776 or Root_GN7V-63712.
- Root_PROTON + 2 Root_PYRUVATE → Root_2-ACETO-LACTATE + Root_CARBON-DIOXIDE in the compartment p. Root R ACETOLACTSYN-RXN p, encoded by Root_GN7V-57156 or Root_GN7V-55556 or Root_GN7V-42859 or Root_GN7V-57108 or Root_GN7V-54781 or Root_GN7V-48566 or Root_GN7V-48544.
- Root_CARBON-DIOXIDE + Root_D-RIBULOSE-15-P2 + Root_WATER → 2 Root_G3P + 2 Root_PROTON in the compartment p. Root R RIBULOSE-BISPHOSPHATE-CARBOXYLASE-RXN p, encoded by Root_GN7V-41340 or Root_GN7V-44498 or Root_GN7V-45417 or Root_GN7V-46152 or Root_GN7V-46208 or Root_GN7V-46977 or Root_GN7V-49145 or Root_GN7V-49914 or Root_GN7V-52285 or Root_GN7V-55537 or Root_GN7V-56344 or Root_GN7V-63349.
- Root_2-PG ⇌ Root_G3P in the compartment p. Root R 3PGAREARR-RXN p, encoded by Root_GN7V-41742 or Root_GN7V-62483 or Root_GN7V-45448.
- Root_G3P + Root_NAD ⇌ Root_3-P-HYDROXYPYRUVATE + Root_NADH + Root_PROTON in the compartment p. Root R PGLYCDEHYDROG-RXN p, encoded by Root_GN7V-44543 or Root_GN7V-48681 or Root_GN7V-56612 or Root_GN7V-60466 or Root_GN7V-63161.
- Root_L-ASPARTATE-SEMIALDEHYDE + Root_NADH + Root_PROTON → Root_HOMO-SER + Root_NAD in the compartment p. Root R HOMOSERDEHYDROG-RXN-NAD p, encoded by Root_GN7V-44119 or Root_GN7V-48979 or Root_GN7V-44712 or Root_GN7V-49052 or Root_GN7V-64126.
- Root_ATP + Root_HOMO-SER → Root_ADP + Root_O-PHOSPHO-L-HOMOSERINE + Root_PROTON in the compartment p. Root R HOMOSERKIN-RXN p, encoded by Root_GN7V-66533 or Root_GN7V-62296.
- Root_CYS + Root_O-PHOSPHO-L-HOMOSERINE → Root_L-CYSTATHIONINE + Root_Pi in the compartment p. Root R CYSPH-RXN p, encoded by Root_GN7V-45768 or Root_GN7V-53853 or Root_GN7V-61827.
- Root_L-CYSTATHIONINE + Root_WATER → Root_AMMONIUM + Root_HOMO-CYS + Root_PYRUVATE in the compartment p. Root R CYSTATHIONINE-BETA-LYASE-RXN p, encoded by Root_GN7V-49351 or Root_GN7V-43158 or Root_GN7V-41494.
- Root_5-METHYL-THF + Root_HOMO-CYS → Root_MET + Root_THF in the compartment p. Root R HOMOCYSMETB12-RXN p, no gene assigned.
- Root_SER + Root_THF ⇌ Root_GLY + Root_METHYLENE-THF + Root_WATER in the compartment p. Root R GLYOHMETRANS-RXN p, encoded by Root_GN7V-64595 or Root_GN7V-65272 or Root_GN7V-66551 or Root_GN7V-41277 or Root_GN7V-43993 or Root_GN7V-46375 or Root_GN7V-47833 or Root_GN7V-48482 or Root_GN7V-51431 or Root_GN7V-52617 or Root_GN7V-52972 or Root_GN7V-54123 or Root_GN7V-56574 or Root_GN7V-59189 or Root_GN7V-60271 or Root_GN7V-61285 or Root_GN7V-63027 or Root_GN7V-63134 or Root_GN7V-63905.
- Root_5-P-BETA-D-RIBOSYL-AMINE + Root_ATP + Root_GLY → Root_5-PHOSPHO-RIBOSYL-GLYCINEAMIDE + Root_ADP + Root_PROTON + Root_Pi in the compartment p. Root R GLYRIBONUCSYN-RXN p, encoded by Root_GN7V-62561.
- Root_2-ACETO-2-HYDROXY-BUTYRATE + Root_NADPH + Root_PROTON → Root_1-KETO-2-METHYLVALERATE + Root_NADP in the compartment p. Root R ACETOOHBUTREDUCTOISOM-RXN p, no gene assigned.
- Root_1-KETO-2-METHYLVALERATE → Root_2-KETO-3-METHYL-VALERATE + Root_WATER in the compartment p. Root R DIHYDROXYMETVALDEHYDRAT-RXN p, no gene assigned.
- Root_Linolenoyl-ACPs + Root_WATER → Root_ACP + Root LINOLENIC ACID + Root_PROTON in the compartment p. Root R Alpha-Linolenoyl-ACP-hydrolase p, no gene assigned.
- Root_2-OXOBUTANOATE + Root_PROTON + Root_PYRUVATE → Root_2-ACETO-2-HYDROXY-BUTYRATE + Root_CARBON-DIOXIDE in the compartment p. Root R ACETOOHBUTSYN-RXN p, no gene assigned.
- Root_HCO3 + Root_PROTON ⇌ Root_CARBON-DIOXIDE + Root_WATER in the compartment p. Root R RXN0-5224 p, no gene assigned.
- 2 Root_ATP + Root_GLN + Root_HCO3 + Root_WATER → 2 Root_ADP + Root_CARBAMOYL-P + Root_GLT + 2 Root_PROTON + Root_Pi in the compartment p. Root R CARBPSYN-RXN p, encoded by Root_GN7V-62829 or Root_GN7V-62090 or Root_GN7V-64537 or Root_GN7V-65751 or Root_GN7V-65991 or Root_GN7V-43803 or Root_GN7V-46118 or Root_GN7V-48118 or Root_GN7V-49924.
- Root_CARBAMOYL-P + Root_L-ASPARTATE → Root_CARBAMYUL-L-ASPARTATE + Root_PROTON + Root_Pi in the compartment p. Root R ASPCARBTRANS-RXN p, encoded by Root_GN7V-41152 or Root_GN7V-41719 or Root_GN7V-48279 or Root_GN7V-49752 or Root_GN7V-57256.
- Root_L-BETA-ASPARTYL-P + Root_NADPH + Root_PROTON → Root_L-ASPARTATE-SEMIALDEHYDE + Root_NADP + Root_Pi in the compartment p. Root R ASPARTATE-SEMIALDEHYDE-DEHYDROGENASE-RXN p, encoded by Root_GN7V-45187 or Root_GN7V-50871.
- Root_L-ASPARTATE-SEMIALDEHYDE + Root_PYRUVATE → Root_2-3-DIHYDRODIPICOLINATE + Root_PROTON + 2 Root_WATER in the compartment p. Root R DIHYDRODIPICSYN-RXN p, encoded by Root_GN7V-58264 or Root_GN7V-47804 or Root_GN7V-46484 or Root_GM-DAPA.
- Root_CPD-659 + Root_PROTON → Root_CARBON-DIOXIDE + Root_PHE + Root_WATER in the compartment p. Root R CARBOXYCYCLOHEXADIENYL-DEHYDRATASE-RXN p, encoded by Root_GN7V-58461 or Root_GN7V-49901 or Root_GN7V-55378 or Root_GN7V-54728 or Root_GN7V-52589 or Root_GN7V-55523 or Root_GN7V-55750 or Root_GN7V-60648 or Root_GN7V-65444 or Root_GN7V-43360 or Root_GN7V-45036.
- Root_ERYTHROSE-4P + Root_PHOSPHO-ENOL-PYRUVATE + Root_WATER → Root_3-DEOXY-D-ARABINO-HEPTULOSONATE-7-P + Root_Pi in the compartment p. Root R DAHPSYN-RXN p, encoded by Root_GN7V-41038 or Root_GN7V-48419 or Root_GN7V-60346 or Root_GN7V-63304.
- Root_3-DEOXY-D-ARABINO-HEPTULOSONATE-7-P → Root_DEHYDROQUINATE + Root_Pi in the compartment p. Root R 3-DEHYDROQUINATE-SYNTHASE-RXN p, encoded by Root_GN7V-40488 or Root_GN7V-40498.
- Root_DEHYDROQUINATE → Root_3-DEHYDRO-SHIKIMATE + Root_WATER in the compartment p. Root R 3-DEHYDROQUINATE-DEHYDRATASE-RXN p, encoded by Root_GN7V-52609 or Root_GN7V-58930 or Root_GN7V-59393 or Root_GN7V-63374 or Root_GN7V-64219.
- Root_5-P-RIBOSYL-N-FORMYLGLYCINEAMIDE + Root_ATP + Root_GLN + Root_WATER → Root_5-PHOSPHORIBOSYL-N-FORMYLGLYCINEAMIDINE + Root_ADP + Root_GLT + Root_PROTON + Root_Pi in the compartment p. Root R FGAMSYN-RXN p, encoded by Root_GN7V-41482 or Root_GN7V-62478.
- Root_MESO-DIAMINOPIMELATE + Root_PROTON → Root_CARBON-DIOXIDE + Root_LYS in the compartment p. Root R DIAMINOPIMDECARB-RXN p, encoded by Root_GN7V-48527 or Root_GN7V-49007 or Root_GN7V-52951 or Root_GN7V-58859.
- Root_CARBAMYUL-L-ASPARTATE + Root_PROTON → Root_DI-H-OROTATE + Root_WATER in the compartment p. Root R DIHYDROOROT-RXN p, encoded by Root_GN7V-40596 or Root_GN7V-55078 or Root_GN7V-59501.
- Root_PHOSPHORIBOSYL-AMP + Root_WATER → Root_PHOSPHORIBOSYL-FORMIMINO-AICAR-P in the compartment p. Root R HISTCYCLOHYD-RXN p, encoded by Root_GN7V-66652 or Root_GN7V-54618.
- Root_PHOSPHORIBOSYL-FORMIMINO-AICAR-P ⇌ Root_PHOSPHORIBULOSYL-FORMIMINO-AICAR-P in the compartment p. Root R PRIBFAICARPISOM-RXN p, encoded by Root_GN7V-46554 or Root_GN7V-53813 or Root_GN7V-63338.
- Root_GLN + Root_PHOSPHORIBULOSYL-FORMIMINO-AICAR-P → Root_AICAR + Root_D-ERYTHRO-IMIDAZOLE-GLYCEROL-P + Root_GLT + Root_PROTON in the compartment p. Root R GLUTAMIDOTRANS-RXN p, encoded by Root_GN7V-66383 or Root_GN7V-51782 or Root_GN7V-53206 or Root_GN7V-55705 or Root_GN7V-56518 or Root_GN7V-58892.
- Root_D-ERYTHRO-IMIDAZOLE-GLYCEROL-P → Root_IMIDAZOLE-ACETOL-P + Root_WATER in the compartment p. Root R IMIDPHOSDEHYD-RXN p, encoded by Root_GN7V-43656 or Root_GN7V-46424 or Root_GN7V-59941.
- Root_GLT + Root_IMIDAZOLE-ACETOL-P → Root_2-KETOGLUTARATE + Root_L-HISTIDINOL-P in the compartment p. Root R HISTAMINOTRANS-RXN p, encoded by Root_GN7V-50429.
- Root_L-HISTIDINOL-P + Root_WATER → Root_HISTIDINOL + Root_Pi in the compartment p. Root R HISTIDPHOS-RXN p, encoded by Root_GN7V-62723 or Root_GN7V-41122.
- Root_HISTIDINOL + 2 Root_NAD + Root_WATER → Root_HIS + 2 Root_NADH + 3 Root_PROTON in the compartment p. Root R RXN-8001 p, encoded by Root_GN7V-64973 or Root_GN7V-42392 or Root_GN7V-55818 or Root_GN7V-61942.
- Root L-DELTA1-PYRROLINE 5-CARBOXYLATE + Root_NADH + 2 Root_PROTON → Root_NAD + Root_PRO in the compartment p. Root R PYRROLINECARBREDUCT-RXN-NAD p, encoded by Root_GN7V-47126 or Root_GN7V-56268.
- Root_FORMATE + Root_NAD → Root_CARBON-DIOXIDE + Root_NADH in the compartment p. Root R 1.2.1.2-RXN p, encoded by Root_GN7V-41395 or Root_GN7V-41522 or Root_GN7V-58060.
- Root_NADH + Root_Octadec-2-enoyl-ACPs + Root_PROTON → Root_NAD + Root_Stearoyl-ACPs in the compartment p. Root R RXN-9635 p, encoded by Root_GN7V-46389 or Root_GN7V-45053 or Root_GN7V-40755 or Root_GN7V-51787.
- Root_OXYGEN-MOLECULE + 2 Root_PROTON + 2 Root_Reduced-ferredoxins + Root_Stearoyl-ACPs → Root_Oleoyl-ACPs + 2 Root_Oxidized-ferredoxins + 2 Root_WATER in the compartment p. Root R RXN-7903 p, no gene assigned.
- Root_PHOSPHORIBOSYL-ATP + Root_WATER → Root_PHOSPHORIBOSYL-AMP + Root_PPI + 2 Root_PROTON in the compartment p. Root R HISTPRATPHYD-RXN p, encoded by Root_GN7V-66652 or Root_GN7V-54618.
- Root_2-3-DIHYDRODIPICOLINATE + Root_NADPH + Root_PROTON → Root_DELTA1-PIPERIDEINE-2-6-DICARBOXYLATE + Root_NADP in the compartment p. Root R DIHYDROPICRED-RXN-(NADP) p, encoded by Root_GN7V-41862 or Root_GN7V-56626.
- Root_2-KETOGLUTARATE + Root_LL-DIAMINOPIMELATE ⇌ Root_DELTA1-PIPERIDEINE-2-6-DICARBOXYLATE + Root_GLT + Root_PROTON + Root_WATER in the compartment p. Root R RXN-7737 p, encoded by Root_GN7V-42272 or Root_GN7V-43216 or Root_GN7V-50689 or Root_GN7V-55420 or Root_GN7V-58852 or Root_GN7V-63965.
- Root_DEOXYXYLULOSE-5P + Root_NADPH + Root_PROTON → Root_2-C-METHYL-D-ERYTHRITOL-4-PHOSPHATE + Root_NADP in the compartment p. Root R DXPREDISOM-RXN p, encoded by Root_GN7V-44070 or Root_GN7V-52983 or Root_GN7V-42877 or Root_GN7V-56658 or Root_GN7V-62735.
- Root_GLC-6-P + Root_NADP → Root_D-6-P-GLUCONO-DELTA-LACTONE + Root_NADPH + Root_PROTON in the compartment p. Root R GLU6PDEHYDROG-RXN p, encoded by Root_GN7V-45131 or Root_GN7V-46335 or Root_GN7V-47220 or Root_GN7V-49684 or Root_GN7V-53637 or Root_GN7V-55001 or Root_GN7V-57152 or Root_GN7V-60757 or Root_GN7V-61008 or Root_GN7V-63790.
- Root_GAP + Root_PROTON + Root_PYRUVATE → Root_CARBON-DIOXIDE + Root_DEOXYXYLULOSE-5P in the compartment p. Root R DXS-RXN p, encoded by Root_GN7V-41974 or Root_GN7V-44070 or Root_GN7V-48057 or Root_GN7V-48821 or Root_GN7V-49960 or Root_GN7V-52983 or Root_GN7V-53395 or Root_GN7V-55079 or Root_GN7V-55866 or Root_GN7V-57751 or Root_GN7V-60312 or Root_GN7V-62289 or Root_GN7V-63125.
- Root_2-KETOGLUTARATE + Root_GLN + 2 Root_PROTON + 2 Root_Reduced-ferredoxins → 2 Root_GLT + 2 Root_Oxidized-ferredoxins in the compartment p. Root R GLUTAMATE-SYNTHASE-FERREDOXIN-RXN p, encoded by Root_GN7V-61857 or Root_GN7V-43205.
- Root_AMMONIUM + Root_ATP + Root_GLT → Root_ADP + Root_GLN + Root_PROTON + Root_Pi in the compartment p. Root R GLUTAMINESYN-RXN p, encoded by Root_GN7V-47920 or Root_GN7V-50185 or Root_GN7V-50283 or Root_GN7V-53236 or Root_GN7V-55666 or Root_GN7V-56667 or Root_GN7V-56833 or Root_GN7V-56947 or Root_GN7V-57534 or Root_GN7V-60144 or Root_GN7V-61211 or Root_GN7V-61885 or Root_GN7V-63540 or Root_GN7V-63589.
- Root_NADPH + Root_OXIDIZED-GLUTATHIONE + Root_PROTON → 2 Root_GLUTATHIONE + Root_NADP in the compartment p. Root R GLUTATHIONE-REDUCT-NADPH-RXN p, encoded by Root_GN7V-65802 or Root_GN7V-67290 or Root_GN7V-43768 or Root_GN7V-49552 or Root_GN7V-51135 or Root_GN7V-58185 or Root_GN7V-60196.
- Root_APS + 2 Root_GLUTATHIONE → Root_AMP + Root_OXIDIZED-GLUTATHIONE + 2 Root_PROTON + Root_SO3 in the compartment p. Root R 1.8.4.9-RXN p, no gene assigned.
- 8 Root_PROTON + 6 Root_Reduced-ferredoxins + Root_SO3 → Root_HS + 6 Root_Oxidized-ferredoxins + 3 Root_WATER in the compartment p. Root R SULFITE-REDUCTASE-FERREDOXIN-RXN p, encoded by Root_GN7V-41969 or Root_GN7V-46385.
- Root_Linoleoyl-ACPs + Root_WATER → Root_ACP + Root LINOLEIC ACID + Root_PROTON in the compartment p. Root R Linoleoyl-ACP-hydrolase p, no gene assigned.
- Root_GLYOX + Root_NADPH + Root_PROTON → Root_GLYCOLLATE + Root_NADP in the compartment p. Root R GLYOXYLATE-REDUCTASE-NADP+-RXN p, encoded by Root_GN7V-64068 or Root_GN7V-56462 or Root_GN7V-64381 or Root_GN7V-60593 or Root_GN7V-42099 or Root_GN7V-41339 or Root_GN7V-60785 or Root_GN7V-45870.
- Root_MAL + Root_NADP → Root_CARBON-DIOXIDE + Root_NADPH + Root_PYRUVATE in the compartment p. Root R MALIC-NADP-RXN p, encoded by Root_GN7V-66052 or Root_GN7V-42245 or Root_GN7V-44256 or Root_GN7V-51054 or Root_GN7V-52713 or Root_GN7V-53121 or Root_GN7V-54579 or Root_GN7V-54855 or Root_GN7V-56733 or Root_GN7V-57208 or Root_GN7V-57420 or Root_GN7V-58296 or Root_GN7V-62030 or Root_GN7V-63610.
- Root_Charged-GLT-tRNAs + Root_NADPH → Root_GLT-tRNAs + Root_GLUTAMATE-1-SEMIALDEHYDE + Root_NADP in the compartment p. Root R GLUTRNAREDUCT-RXN p, encoded by Root_GN7V-40534 or Root_GN7V-45079 or Root_GN7V-55107 or Root_GN7V-58039 or Root_GN7V-59690 or Root_GN7V-60520.
- Root_GLUTAMATE-1-SEMIALDEHYDE → Root_5-AMINO-LEVULINATE in the compartment p. Root R GSAAMINOTRANS-RXN p, encoded by Root_GN7V-44257 or Root_GN7V-46893 or Root_GN7V-51824.
- 2 Root_5-AMINO-LEVULINATE → Root_PORPHOBILINOGEN + Root_PROTON + 2 Root_WATER in the compartment p. Root R PORPHOBILSYNTH-RXN p, encoded by Root_GN7V-53430 or Root_GN7V-59580.
- Root_CARBOXYPHENYLAMINO-DEOXYRIBULOSE-P + Root_PROTON → Root_CARBON-DIOXIDE + Root_INDOLE-3-GLYCEROL-P + Root_WATER in the compartment p. Root R IGPSYN-RXN p, encoded by Root_GN7V-47453 or Root_GN7V-63150.
- 4 Root_PORPHOBILINOGEN + Root_WATER → 4 Root_AMMONIUM + Root_HYDROXYMETHYLBILANE in the compartment p. Root R OHMETHYLBILANESYN-RXN p, encoded by Root_GN7V-49117 or Root_GN7V-51835 or Root_GN7V-60738 or Root_GN7V-61748.
- Root_HYDROXYMETHYLBILANE → Root_UROPORPHYRINOGEN-III + Root_WATER in the compartment p. Root R UROGENIIISYN-RXN p, encoded by Root_GN7V-57424 or Root_GN7V-58710.
- Root_CPD-9451 + Root_WATER → Root_2-D-THREO-HYDROXY-3-CARBOXY-ISOCAPROATE in the compartment p. Root R RXN-8991 p, encoded by Root_GN7V-58396 or Root_GN7V-49640 or Root_GN7V-53960 or Root_GN7V-42494 or Root_GN7V-53723 or Root_GN7V-56522 or Root_GN7V-62270.
- Root_2-D-THREO-HYDROXY-3-CARBOXY-ISOCAPROATE + Root_NAD → Root_CPD-7100 + Root_NADH + Root_PROTON in the compartment p. Root R 3-ISOPROPYLMALDEHYDROG-RXN p, encoded by Root_GN7V-52900 or Root_GN7V-53162 or Root_GN7V-61498.
- Root_Crotonyl-ACPs + Root_NADH + Root_PROTON → Root_Butanoyl-ACPs + Root_NAD in the compartment p. Root R RXN-9657 p, encoded by Root_GN7V-46389 or Root_GN7V-45053 or Root_GN7V-40755 or Root_GN7V-51787.
- Root_Butanoyl-ACPs + Root_MALONYL-ACP + Root_PROTON → Root_3-oxo-hexanoyl-ACPs + Root_ACP + Root_CARBON-DIOXIDE in the compartment p. Root R RXN-9516 p, encoded by Root_GN7V-56671 or Root_GN7V-63542 or Root_GN7V-67204.
- Root_3-oxo-hexanoyl-ACPs + Root_NADPH + Root_PROTON → Root_NADP + Root_R-3-hydroxyhexanoyl-ACPs in the compartment p. Root R RXN-9518 p, no gene assigned.
- Root_R-3-hydroxyhexanoyl-ACPs → Root_Hex-2-enoyl-ACPs + Root_WATER in the compartment p. Root R RXN-9520 p, no gene assigned.
- Root_Hex-2-enoyl-ACPs + Root_NADH + Root_PROTON → Root_Hexanoyl-ACPs + Root_NAD in the compartment p. Root R RXN-9658 p, encoded by Root_GN7V-46389 or Root_GN7V-45053 or Root_GN7V-40755 or Root_GN7V-51787.
- Root_Hexanoyl-ACPs + Root_MALONYL-ACP + Root_PROTON → Root_3-Oxo-octanoyl-ACPs + Root_ACP + Root_CARBON-DIOXIDE in the compartment p. Root R RXN-9523 p, encoded by Root_GN7V-56671 or Root_GN7V-63542 or Root_GN7V-67204.
- Root_3-Oxo-octanoyl-ACPs + Root_NADPH + Root_PROTON → Root_3-Hydroxy-octanoyl-ACPs + Root_NADP in the compartment p. Root R RXN-9524 p, no gene assigned.
- Root_3-Hydroxy-octanoyl-ACPs → Root_2-Octenoyl-ACPs + Root_WATER in the compartment p. Root R 4.2.1.59-RXN p, no gene assigned.
- Root_2-Octenoyl-ACPs + Root_NADH + Root_PROTON → Root_NAD + Root_Octanoyl-ACPs in the compartment p. Root R RXN-9659 p, encoded by Root_GN7V-46389 or Root_GN7V-45053 or Root_GN7V-40755 or Root_GN7V-51787.
- Root_MALONYL-ACP + Root_Octanoyl-ACPs + Root_PROTON → Root_3-oxo-decanoyl-ACPs + Root_ACP + Root_CARBON-DIOXIDE in the compartment p. Root R RXN-9527 p, encoded by Root_GN7V-56671 or Root_GN7V-63542 or Root_GN7V-67204.
- Root_3-oxo-decanoyl-ACPs + Root_NADPH + Root_PROTON → Root_Beta-hydroxydecanoyl-ACPs + Root_NADP in the compartment p. Root R RXN-9528 p, no gene assigned.
- Root_CPD-659 + Root_NADP → Root_CARBON-DIOXIDE + Root_NADPH + Root_TYR in the compartment p. Root R RXN-5682 p, encoded by Root_GN7V-41946 or Root_GN7V-42156 or Root_GN7V-45388 or Root_GN7V-45390 or Root_GN7V-46738 or Root_GN7V-54515 or Root_GN7V-55832 or Root_GN7V-56715.
- Root_ATP + Root_GLT + Root_NADPH + Root_PROTON → Root_ADP + Root L-GLUTAMATE GAMMA-SEMIALDEHYDE + Root_NADP + Root_Pi in the compartment p. Root R PROLINE-MULTI p, no gene assigned.
- Root L-DELTA1-PYRROLINE 5-CARBOXYLATE + Root_PROTON + Root_WATER ⇌ Root L-GLUTAMATE GAMMA-SEMIALDEHYDE in the compartment p. Root R SPONTPRO-RXN p, no gene assigned.
- Root_ATP + Root_CDP ⇌ Root_ADP + Root_CTP in the compartment p. Root R CDPKIN-RXN p, encoded by Root_GN7V-52215 or Root_GN7V-45814 or Root_GN7V-63860 or Root_GN7V-56959.
- Root_ATP + Root_GDP ⇌ Root_ADP + Root_GTP in the compartment p. Root R GDPKIN-RXN p, encoded by Root_GN7V-52215 or Root_GN7V-56959.
- Root_GTP + Root_IMP + Root_L-ASPARTATE → Root_ADENYLOSUCC + Root_GDP + 2 Root_PROTON + Root_Pi in the compartment p. Root R ADENYLOSUCCINATE-SYNTHASE-RXN p, encoded by Root_GN7V-53115 or Root_GN7V-56821 or Root_GN7V-63355.
- Root_ASCORBATE + Root_HYDROGEN-PEROXIDE + Root_PROTON → Root_L-DEHYDRO-ASCORBATE + 2 Root_WATER in the compartment p. Root R L-ASCORBATE-PEROXIDASE-RXN p, encoded by Root_GN7V-59729 or Root_GN7V-41364.
- 2 Root_GLUTATHIONE + Root_L-DEHYDRO-ASCORBATE → Root_ASCORBATE + Root_OXIDIZED-GLUTATHIONE + Root_PROTON in the compartment p. Root R 1.8.5.1-RXN p, encoded by Root_GN7V-48942 or Root_GN7V-52337 or Root_GN7V-63623 or Root_GN7V-64803 or Root_GN7V-65178 or Root_GN7V-65483 or Root_GN7V-65850 or Root_GN7V-65899 or Root_GN7V-66048 or Root_GN7V-66098 or Root_GN7V-66117 or Root_GN7V-66372 or Root_GN7V-66404 or Root_GN7V-66953 or Root_GN7V-67173 or Root_GN7V-63573.
- 2 Root_ASCORBATE + Root_HYDROGEN-PEROXIDE + 2 Root_PROTON → 2 Root_CPD-318 + 2 Root_WATER in the compartment p. Root R RXN-3521 p, encoded by Root_GN7V-64993 or Root_GN7V-66229 or Root_GN7V-66646 or Root_GN7V-66899 or Root_GN7V-67004 or Root_GN7V-41364 or Root_GN7V-41889 or Root_GN7V-44035 or Root_GN7V-46867 or Root_GN7V-51371 or Root_GN7V-51428 or Root_GN7V-51969 or Root_GN7V-53242 or Root_GN7V-56637 or Root_GN7V-57833 or Root_GN7V-59729 or Root_GN7V-61834 or Root_GN7V-63811.
- 2 Root_CPD-318 + Root_NADPH → 2 Root_ASCORBATE + Root_NADP + Root_PROTON in the compartment p. Root R RXN-3522 p, encoded by Root_GN7V-44811 or Root_GN7V-50498.
- Root_Linoleoyl-ACPs + Root_OXYGEN-MOLECULE + 2 Root_PROTON + 2 Root_Reduced-ferredoxins → Root_Linolenoyl-ACPs + 2 Root_Oxidized-ferredoxins + 2 Root_WATER in the compartment p. Root R Linolenoyl-ACP-desaturase p, no gene assigned.
- Root_Stearoyl-ACPs + Root_WATER → Root_ACP + Root_PROTON + Root STEARIC ACID in the compartment p. Root R RXN-9548 p, no gene assigned.
- Root_OXYGEN-MOLECULE + Root_Oleoyl-ACPs + 2 Root_PROTON + 2 Root_Reduced-ferredoxins → Root_Linoleoyl-ACPs + 2 Root_Oxidized-ferredoxins + 2 Root_WATER in the compartment p. Root R Linoleoyl-ACP-desaturase p, no gene assigned.
- Root_Palmitoyl-ACPs + Root_WATER → Root_ACP + Root_PALMITATE + Root_PROTON in the compartment p. Root R RXN-9549 p, encoded by Root_GN7V-66555.
- Root_OROTIDINE-5-PHOSPHATE + Root_PROTON → Root_CARBON-DIOXIDE + Root_UMP in the compartment p. Root R OROTPDECARB-RXN p, encoded by Root_GN7V-65730 or Root_GN7V-47880 or Root_GN7V-50831 or Root_GN7V-51377 or Root_GN7V-57705 or Root_GN7V-59686.
- Root_ATP + Root_UMP → Root_ADP + Root_UDP in the compartment p. Root R UMPKI-RXN p, encoded by Root_GN7V-54701 or Root_GN7V-57850.
- Root_ATP + Root_UDP → Root_ADP + Root_UTP in the compartment p. Root R UDPKIN-RXN p, encoded by Root_GN7V-52215 or Root_GN7V-45814 or Root_GN7V-63860 or Root_GN7V-56959.